De Novo Triacylglycerol Biosynthesis TG(22:0/18:0/18:3(6Z,9Z,12Z)) (SMP0019555, PW020430)

Organism: Homo sapiens
Category: Metabolic

Reactions and transport:
1. NADH + Dihydroxyacetone phosphate + Hydrogen Ion => NAD + Glycerol 3-phosphate; catalysed by Glycerol-3-phosphate dehydrogenase [NAD(+)], cytoplasmic (GPD1)
2. Docosanoyl-CoA + Glycerol 3-phosphate => Coenzyme A + LPA(22:0/0:0); catalysed by Glycerol-3-phosphate acyltransferase 1, mitochondrial (GPAM)
3. Stearoyl-CoA + LPA(22:0/0:0) => Coenzyme A + PA(22:0/18:0); catalysed by 1-acyl-sn-glycerol-3-phosphate acyltransferase alpha (AGPAT1)
4. Water + PA(22:0/18:0) => DG(22:0/18:0/0:0) + Phosphate; catalysed by Phosphatidate phosphatase LPIN1 (LPIN1)
5. gamma-Linolenoyl-CoA + DG(22:0/18:0/0:0) => Coenzyme A + TG(22:0/18:0/18:3(6Z,9Z,12Z)); catalysed by Diacylglycerol O-acyltransferase 1 (DGAT1)

Linked pathways:
Glycolysis via Dihydroxyacetone phosphate

Proteins:
Glycerol-3-phosphate acyltransferase 1, mitochondrial (GPAM, Q9HCL2); Glycerol-3-phosphate dehydrogenase [NAD(+)], cytoplasmic (GPD1, P21695); 1-acyl-sn-glycerol-3-phosphate acyltransferase alpha (AGPAT1, Q99943); Diacylglycerol O-acyltransferase 1 (DGAT1, O75907); Phosphatidate phosphatase LPIN1 (LPIN1, Q14693)

Metabolites:
Coenzyme A; DG(22:0/18:0/0:0); Dihydroxyacetone phosphate; Docosanoyl-CoA; Glycerol 3-phosphate; Hydrogen Ion; LPA(22:0/0:0); NAD; NADH; PA(22:0/18:0); Phosphate; Stearoyl-CoA; TG(22:0/18:0/18:3(6Z,9Z,12Z)); Water; gamma-Linolenoyl-CoA

Description:
A triglyceride (TG, triacylglycerol, TAG, or triacylglyceride) is an ester derived from glycerol and three fatty acids. Triglycerides are the main constituents of body fat in humans and other animals, as well as vegetable fat. They are also present in the blood to enable the bidirectional transference of adipose fat and blood glucose from the liver, and are a major component of human skin oils. (Wikipedia) De novo biosynthesis of triglycerides is also known as the phosphatidic acid pathway, and it is mainly associated with the liver and adipose tissue. All membrane-localized enzymes are coloured dark green in the image. First, dihydroxyacetone phosphate (or glycerone phosphate) from glycolysis is used by the cytosolic enzyme glycerol-3-phosphate dehydrogenase [NAD(+)] to synthesize sn-glycerol 3-phosphate. Second, the mitochondrial outer membrane enzyme glycerol-3-phosphate acyltransferase esterifies an acyl-group to the sn-1 position of sn-glycerol 3-phosphate to form 1-acyl-sn-glycerol 3-phosphate (lysophosphatidic acid or LPA). The next three steps are localized to the endoplasmic reticulum membrane. The enzyme 1-acyl-sn-glycerol-3-phosphate acyltransferase converts LPA into phosphatidic acid (1,2-diacyl-sn-glycerol 3-phosphate) by esterifying an acyl-group to the sn-2 position of the glycerol backbone. Next, magnesium-dependent phosphatidate phosphatase catalyzes the conversion of phosphatidic acid into diacylglycerol. Last, the enzyme diacylglycerol O-acyltransferase synthesizes triacylglycerol from diacylglycerol and a fatty acyl-CoA.

References:
PMID 18238778, PMID 21873652, PMID 16214399, PMID 8944226, PMID 24549054, PMID 7772607, PMID 14702039, PMID 17974005